A KEGG organism pathway
Organism: Bifidobacterium dentium JCM 1195 = DSM 20436 (Prokaryotes > Bacteria > Actinomycetota > Bifidobacterium)
The steps and any description are KEGG's general ones. This genome's genes are matched to them by orthology.

[Reaction sequence 1]
(1) beta-D-Glucose 6-phosphate => D-Glucono-1,5-lactone 6-phosphate. beta-D-Glucose 6-phosphate + NADP+ <=> D-Glucono-1,5-lactone 6-phosphate + NADPH + H+ (R02736, EC 1.1.1.363, 1.1.1.49). Catalysed by glucose-6-phosphate 1-dehydrogenase: BBDE_0812. Alternatively: beta-D-Glucose 6-phosphate + NAD+ <=> D-Glucono-1,5-lactone 6-phosphate + NADH + H+ (R10907, EC 1.1.1.363). Catalysed by glucose-6-phosphate 1-dehydrogenase: BBDE_0812.
(2) D-Glucono-1,5-lactone 6-phosphate => 6-Phospho-D-gluconate. D-Glucono-1,5-lactone 6-phosphate + H2O <=> 6-Phospho-D-gluconate (R02035, EC 3.1.1.31). Catalysed by 6-phosphogluconolactonase: BBDE_0810.
(3) 6-Phospho-D-gluconate => D-Ribulose 5-phosphate. 6-Phospho-D-gluconate + NADP+ <=> D-Ribulose 5-phosphate + CO2 + NADPH + H+ (R01528, EC 1.1.1.44). Catalysed by 6-phosphogluconate dehydrogenase: BBDE_0282, BBDE_0809. Alternatively: 6-Phospho-D-gluconate + NAD+ <=> D-Ribulose 5-phosphate + CO2 + NADH + H+ (R10221, EC 1.1.1.343). Catalysed by 6-phosphogluconate dehydrogenase: BBDE_0282, BBDE_0809.
(4) D-Ribulose 5-phosphate <=> D-Xylulose 5-phosphate (R01529, EC 5.1.3.1). Catalysed by ribulose-phosphate 3-epimerase: BBDE_1135.
(5) From the product of step 3: D-Ribulose 5-phosphate <=> D-Ribose 5-phosphate. D-Ribose 5-phosphate <=> D-Ribulose 5-phosphate (R01056, EC 5.3.1.6). Catalysed by ribose 5-phosphate isomerase A: BBDE_0455.
(6) D-Ribose 5-phosphate + D-Xylulose 5-phosphate <=> Sedoheptulose 7-phosphate + D-Glyceraldehyde 3-phosphate. Sedoheptulose 7-phosphate + D-Glyceraldehyde 3-phosphate <=> D-Ribose 5-phosphate + D-Xylulose 5-phosphate (R01641, EC 2.2.1.1). Catalysed by transketolase: BBDE_1094.
(7) Sedoheptulose 7-phosphate + D-Glyceraldehyde 3-phosphate <=> D-Erythrose 4-phosphate + D-Fructose 6-phosphate (R08575, EC 2.2.1.2). Catalysed by transaldolase: BBDE_1093.
(8) D-Erythrose 4-phosphate + D-Xylulose 5-phosphate <=> D-Fructose 6-phosphate + D-Glyceraldehyde 3-phosphate. D-Fructose 6-phosphate + D-Glyceraldehyde 3-phosphate <=> D-Erythrose 4-phosphate + D-Xylulose 5-phosphate (R01067, EC 2.2.1.1). Catalysed by transketolase: BBDE_1094.
(9) D-Fructose 6-phosphate <=> alpha-D-Glucose 6-phosphate. alpha-D-Glucose 6-phosphate <=> D-Fructose 6-phosphate (R13199, EC 5.3.1.9). Catalysed by glucose-6-phosphate isomerase: BBDE_0320.
(10) alpha-D-Glucose 6-phosphate <=> beta-D-Glucose 6-phosphate (R02739, EC 5.3.1.9). Catalysed by glucose-6-phosphate isomerase: BBDE_0320.

[Reaction sequence 2]
(1) Glycerone phosphate <=> D-Glyceraldehyde 3-phosphate. D-Glyceraldehyde 3-phosphate <=> Glycerone phosphate (R01015, EC 5.3.1.1). Catalysed by triosephosphate isomerase (TIM): BBDE_1089.
(2) D-Glyceraldehyde 3-phosphate <=> 3-Phospho-D-glyceroyl phosphate. D-Glyceraldehyde 3-phosphate + Orthophosphate + NAD+ <=> 3-Phospho-D-glyceroyl phosphate + NADH + H+ (R01061, EC 1.2.1.12). Catalysed by glyceraldehyde 3-phosphate dehydrogenase (phosphorylating): BBDE_1439.
(3) 3-Phospho-D-glyceroyl phosphate <=> 3-Phospho-D-glycerate. ATP + 3-Phospho-D-glycerate <=> ADP + 3-Phospho-D-glyceroyl phosphate (R01512, EC 2.7.2.3). Catalysed by phosphoglycerate kinase: BBDE_1086.
(4) 3-Phospho-D-glycerate <=> 2-Phospho-D-glycerate. 2-Phospho-D-glycerate <=> 3-Phospho-D-glycerate (R01518, EC 5.4.2.11). Catalysed by 2,3-bisphosphoglycerate-dependent phosphoglycerate mutase: BBDE_0492, BBDE_1167.
(5) 2-Phospho-D-glycerate <=> Phosphoenolpyruvate. 2-Phospho-D-glycerate <=> Phosphoenolpyruvate + H2O (R00658, EC 4.2.1.11). Catalysed by enolase 1/2/3: BBDE_0830.
(6) Phosphoenolpyruvate => Pyruvate. ATP + Pyruvate <=> ADP + Phosphoenolpyruvate (R00200, EC 2.7.1.40). Catalysed by pyruvate kinase: BBDE_0864.

[Reaction sequence 3]
(1) 3-Phospho-D-glycerate => 3-Phosphonooxypyruvate. 3-Phospho-D-glycerate + NAD+ <=> 3-Phosphonooxypyruvate + NADH + H+ (R01513, EC 1.1.1.95). Catalysed by D-3-phosphoglycerate dehydrogenase / 2-oxoglutarate reductase: BBDE_1474.
(2) 3-Phosphonooxypyruvate => O-Phospho-L-serine. O-Phospho-L-serine + 2-Oxoglutarate <=> 3-Phosphonooxypyruvate + L-Glutamate (R04173, EC 2.6.1.52). Catalysed by phosphoserine aminotransferase: BBDE_0498.
(3) O-Phospho-L-serine => L-Serine. O-Phospho-L-serine + H2O <=> L-Serine + Orthophosphate (R00582, EC 3.1.3.3). Catalysed by phosphoserine phosphatase: BBDE_0718.

[Reaction sequence 4]
(1) Oxaloacetate + Acetyl-CoA <=> Citrate. Citrate + CoA <=> Acetyl-CoA + H2O + Oxaloacetate (R00351, EC 2.3.3.1). Catalysed by citrate synthase: BBDE_0608.
(2) Citrate => Isocitrate. Citrate <=> cis-Aconitate + H2O (R01325, EC 4.2.1.3). Catalysed by aconitate hydratase: BBDE_1377. Then: Isocitrate <=> cis-Aconitate + H2O (R01900, EC 4.2.1.3). Catalysed by aconitate hydratase: BBDE_1377. Alternatively: Citrate <=> Isocitrate (R01324, EC 4.2.1.3). Catalysed by aconitate hydratase: BBDE_1377.
(3) Isocitrate => 2-Oxoglutarate. Isocitrate + NADP+ <=> Oxalosuccinate + NADPH + H+ (R01899, EC 1.1.1.42). Catalysed by isocitrate dehydrogenase: BBDE_1152. Then: Oxalosuccinate <=> 2-Oxoglutarate + CO2 (R00268, EC 1.1.1.42). Catalysed by isocitrate dehydrogenase: BBDE_1152. Alternatively: Isocitrate + NADP+ <=> 2-Oxoglutarate + CO2 + NADPH + H+ (R00267, EC 1.1.1.42). Catalysed by isocitrate dehydrogenase: BBDE_1152.

[Reaction sequence 5]
(1) D-Fructose 6-phosphate <=> D-arabino-Hex-3-ulose 6-phosphate. D-arabino-Hex-3-ulose 6-phosphate <=> D-Fructose 6-phosphate (R05339, EC 5.3.1.27). Catalysed by 6-phospho-3-hexuloisomerase: BBDE_0014.
(2) D-arabino-Hex-3-ulose 6-phosphate <=> D-Ribulose 5-phosphate. D-Ribulose 5-phosphate + Formaldehyde <=> D-arabino-Hex-3-ulose 6-phosphate (R05338, EC 4.1.2.43). Catalysed by 3-hexulose-6-phosphate synthase: BBDE_0013.
(3) D-Ribulose 5-phosphate <=> D-Ribose 5-phosphate. Reaction R01056 (BBDE_0455), as in step 5 of reaction sequence 1.

[Reaction sequence 6]
(1) Acetyl-CoA <=> Acetyl phosphate. Acetyl-CoA + Orthophosphate <=> CoA + Acetyl phosphate (R00230, EC 2.3.1.8). Catalysed by phosphate acetyltransferase: BBDE_0964.
(2) Acetyl phosphate <=> Acetate. ATP + Acetate <=> ADP + Acetyl phosphate (R00315, EC 2.7.2.1). Catalysed by acetate kinase: BBDE_0965.

[Reaction sequence 7 (genes listed for only part of it)]
(1) CO2 + D-Ribulose 1,5-bisphosphate => 3-Phospho-D-glycerate. Reaction R00024. No gene is listed for this step.
(2) 3-Phospho-D-glycerate <=> 3-Phospho-D-glyceroyl phosphate. Reaction R01512 (BBDE_1086), as in step 3 of reaction sequence 2.
(3) 3-Phospho-D-glyceroyl phosphate <=> D-Glyceraldehyde 3-phosphate. Reaction R01061 (BBDE_1439), as in step 2 of reaction sequence 2.
(4) D-Glyceraldehyde 3-phosphate <=> Glycerone phosphate. Reaction R01015 (BBDE_1089), as in step 1 of reaction sequence 2.
(5) D-Glyceraldehyde 3-phosphate + Glycerone phosphate <=> D-Fructose 1,6-bisphosphate. D-Fructose 1,6-bisphosphate <=> Glycerone phosphate + D-Glyceraldehyde 3-phosphate (R01068, EC 4.1.2.13). Catalysed by fructose-bisphosphate aldolase, class II: BBDE_0080.
(6) D-Fructose 1,6-bisphosphate => D-Fructose 6-phosphate. Reaction R00762. No gene is listed for this step.
(7) D-Fructose 6-phosphate + D-Glyceraldehyde 3-phosphate <=> D-Erythrose 4-phosphate + D-Xylulose 5-phosphate. Reaction R01067 (BBDE_1094), as in step 8 of reaction sequence 1.
(8) D-Erythrose 4-phosphate + Glycerone phosphate => Sedoheptulose 1,7-bisphosphate. Sedoheptulose 1,7-bisphosphate <=> Glycerone phosphate + D-Erythrose 4-phosphate (R01829, EC 4.1.2.13). Catalysed by fructose-bisphosphate aldolase, class II: BBDE_0080.
(9) From the product of step 7: D-Erythrose 4-phosphate + D-Fructose 6-phosphate <=> Sedoheptulose 7-phosphate + D-Glyceraldehyde 3-phosphate. Reaction R08575 (BBDE_1093), as in step 7 of reaction sequence 1.
(10) From the product of step 8: Sedoheptulose 1,7-bisphosphate => Sedoheptulose 7-phosphate. Reaction R01845. No gene is listed for this step.
(11) Sedoheptulose 7-phosphate + D-Glyceraldehyde 3-phosphate <=> D-Ribose 5-phosphate + D-Xylulose 5-phosphate. Reaction R01641 (BBDE_1094), as in step 6 of reaction sequence 1.
(12) D-Ribose 5-phosphate <=> D-Ribulose 5-phosphate. Reaction R01056 (BBDE_0455), as in step 5 of reaction sequence 1.
(13) From the product of step 11: D-Xylulose 5-phosphate <=> D-Ribulose 5-phosphate. Reaction R01529 (BBDE_1135), as in step 4 of reaction sequence 1.
(14) D-Ribulose 5-phosphate => D-Ribulose 1,5-bisphosphate. Reaction R01523. No gene is listed for this step.

[Further reactions]
* Acetyl-CoA => Malonyl-CoA. ATP + Acetyl-CoA + HCO3- <=> ADP + Orthophosphate + Malonyl-CoA (R00742, EC 6.4.1.2). Catalysed by acetyl-CoA/propionyl-CoA/long-chain acyl-CoA carboxylase, biotin carboxylase, biotin carboxyl carrier protein: BBDE_0097, BBDE_0342.
* Propanoyl-CoA => (S)-Methylmalonyl-CoA. ATP + Propanoyl-CoA + HCO3- <=> ADP + Orthophosphate + (S)-Methylmalonyl-CoA (R01859, EC 6.4.1.3). Catalysed by propionyl-CoA carboxylase beta subunit: BBDE_0343; acetyl-CoA/propionyl-CoA/long-chain acyl-CoA carboxylase, biotin carboxylase, biotin carboxyl carrier protein: BBDE_0097, BBDE_0342.
* Succinate <=> Fumarate. Quinone + Succinate <=> Hydroquinone + Fumarate (R02164, EC 1.3.5.1). Catalysed by succinate dehydrogenase flavoprotein subunit: BBDE_0769; succinate dehydrogenase iron-sulfur subunit: BBDE_0768.
* Phosphoenolpyruvate => Oxaloacetate. Orthophosphate + Oxaloacetate <=> H2O + Phosphoenolpyruvate + CO2 (R00345, EC 4.1.1.31). Catalysed by phosphoenolpyruvate carboxylase: BBDE_0021.
* Succinate <=> Succinyl-CoA. ATP + Succinate + CoA <=> ADP + Orthophosphate + Succinyl-CoA (R00405, EC 6.2.1.5). Catalysed by succinyl-CoA synthetase alpha subunit: BBDE_1117; succinyl-CoA synthetase beta subunit: BBDE_1118.
* alpha-D-Glucose => alpha-D-Glucose 6-phosphate. Polyphosphate + alpha-D-Glucose <=> Polyphosphate + alpha-D-Glucose 6-phosphate (R02189, EC 2.7.1.63). Catalysed by polyphosphate glucokinase: BBDE_1274.
* Glycine => L-Serine. 5,10-Methylenetetrahydrofolate + Glycine + H2O <=> Tetrahydrofolate + L-Serine (R00945, EC 2.1.2.1). Catalysed by glycine hydroxymethyltransferase: BBDE_1205.
* Glycine => Ammonia. Glycine + Tetrahydrofolate + NAD+ <=> 5,10-Methylenetetrahydrofolate + Ammonia + CO2 + NADH + H+ (R01221, EC 1.4.1.27). Catalysed by dihydrolipoyl dehydrogenase: BBDE_1246; glycine cleavage system H protein: BBDE_1711.
* Formate + Tetrahydrofolate => 10-Formyltetrahydrofolate. Tetrahydrofolate + Formate + ATP <=> ADP + Orthophosphate + 10-Formyltetrahydrofolate (R00943, EC 6.3.4.3). Catalysed by formate--tetrahydrofolate ligase: BBDE_0245.
* 10-Formyltetrahydrofolate => 5,10-Methenyltetrahydrofolate. 5,10-Methenyltetrahydrofolate + H2O <=> 10-Formyltetrahydrofolate + H+ (R01655, EC 3.5.4.9). Catalysed by methylenetetrahydrofolate dehydrogenase (NADP+) / methenyltetrahydrofolate cyclohydrolase: BBDE_0859.
* 5,10-Methenyltetrahydrofolate => 5,10-Methylenetetrahydrofolate. 5,10-Methylenetetrahydrofolate + NADP+ <=> 5,10-Methenyltetrahydrofolate + NADPH (R01220, EC 1.5.1.5). Catalysed by methylenetetrahydrofolate dehydrogenase (NADP+) / methenyltetrahydrofolate cyclohydrolase: BBDE_0859.
* 5,10-Methylenetetrahydrofolate => 5-Methyltetrahydrofolate. 5-Methyltetrahydrofolate + NAD+ <=> 5,10-Methylenetetrahydrofolate + NADH + H+ (R07168, EC 1.5.1.54). Catalysed by methylenetetrahydrofolate reductase (NADH): BBDE_1040.
* 2-Dehydro-3-deoxy-D-gluconate => 2-Dehydro-3-deoxy-6-phospho-D-gluconate. ATP + 2-Dehydro-3-deoxy-D-gluconate <=> ADP + 2-Dehydro-3-deoxy-6-phospho-D-gluconate (R01541, EC 2.7.1.45). Catalysed by 2-dehydro-3-deoxygluconokinase: BBDE_0012.
* Dihydrolipoylprotein => Lipoylprotein. Dihydrolipoylprotein + NAD+ <=> Lipoylprotein + NADH + H+ (R03815, EC 1.8.1.4). Catalysed by dihydrolipoyl dehydrogenase: BBDE_1246.
* L-Serine => O-Acetyl-L-serine. L-Serine + Acetyl-CoA <=> O-Acetyl-L-serine + CoA (R00586, EC 2.3.1.30). Catalysed by serine O-acetyltransferase: BBDE_1727.
* D-Ribose 5-phosphate <=> 5-Phospho-alpha-D-ribose 1-diphosphate. ATP + D-Ribose 5-phosphate <=> AMP + 5-Phospho-alpha-D-ribose 1-diphosphate (R01049, EC 2.7.6.1). Catalysed by ribose-phosphate pyrophosphokinase: BBDE_1201, BBDE_1904.
* (Z)-But-2-ene-1,2,3-tricarboxylate <=> (2S,3R)-3-Hydroxybutane-1,2,3-tricarboxylate. (2S,3R)-3-Hydroxybutane-1,2,3-tricarboxylate <=> (Z)-But-2-ene-1,2,3-tricarboxylate + H2O (R04425, EC 4.2.1.99). Catalysed by aconitate hydratase A / 2-methylisocitrate dehydratase: BBDE_1377.
* Pyruvate => Acetyl-CoA. Pyruvate + CoA + NAD+ <=> Acetyl-CoA + CO2 + NADH + H+ (R00209, EC 1.2.1.104). Catalysed by dihydrolipoyl dehydrogenase: BBDE_1246.
* Succinate semialdehyde <=> 4-Hydroxybutanoic acid. 4-Hydroxybutanoic acid + NAD+ <=> Succinate semialdehyde + NADH + H+ (R01644, EC 1.1.1.61). Catalysed by 4-hydroxybutyrate dehydrogenase: BBDE_2011.
* 2-Oxoglutarate => Succinyl-CoA. 2-Oxoglutarate + CoA + NAD+ <=> Succinyl-CoA + CO2 + NADH + H+ (R08549, EC 1.2.1.105). Catalysed by dihydrolipoyl dehydrogenase: BBDE_1246.
* alpha-D-Glucose 6-phosphate <=> beta-D-Fructose 6-phosphate (R02740, EC 5.3.1.9). Catalysed by glucose-6-phosphate isomerase: BBDE_0320.
* L-Serine => Ammonia + Pyruvate. L-Serine <=> Pyruvate + Ammonia (R00220, EC 4.3.1.17, 4.3.1.19). Catalysed by L-serine dehydratase: BBDE_0836; threonine dehydratase: BBDE_2087.
* D-Gluconic acid => 6-Phospho-D-gluconate. ATP + D-Gluconic acid <=> ADP + 6-Phospho-D-gluconate (R01737, EC 2.7.1.12). Catalysed by gluconokinase: BBDE_0284.

Name of this pathway: Carbon metabolism - Bifidobacterium dentium JCM 1195 = DSM 20436
KEGG pathway bdn01200
Class: Pathway map

[Modules complete in this genome]
* Serine biosynthesis, glycerate-3P => serine (M00020)
* Citrate cycle, first carbon oxidation, oxaloacetate => 2-oxoglutarate (M00010)
* Glycolysis, core module involving three-carbon compounds (M00002)
* Pentose phosphate pathway (Pentose phosphate cycle) (M00004)
* PRPP biosynthesis, ribose-5P => PRPP (M00005)
* Pentose phosphate pathway, oxidative phase, glucose-6P => ribulose-5P (M00006)
* Pentose phosphate pathway, non-oxidative phase, fructose-6P => ribose-5P (M00007)
* Phosphate acetyltransferase-acetate kinase pathway, acetyl-CoA => acetate (M00579)
* Pentose phosphate pathway, archaea, fructose-6P => ribose-5P (M00580)
